Fatty acid synthesis in an organism or community that the file does not name
Subsystem of ST32116_grampos_2022gapclosed (jeremymchacon/comets_protocols), a genome-scale metabolic model of an organism or community that the file does not name. It holds 20 reactions and 7 genes.
The model file names no subsystems; reactions are grouped by the subsystem or pathway that their identifiers have in BiGG, VMH, KEGG or MetaCyc, so a group may be only a fragment of its pathway.

- Acetoacetyl-ACP + 11 H+ + 3 Malonyl-[acyl-carrier protein] + 8 NADPH → 3 Acyl carrier protein + 3 CO2 + Decanoyl-ACP (n-C10:0ACP) + 4 H2O + 8 NADP+ in the cytosol. Fatty acid biosynthesis (n-C10:0), encoded by (G_ST2774271412 and ST2774271798) or (G_ST2774271642 and ST2774271798).
- Decanoyl-ACP (n-C10:0ACP) + 3 H+ + Malonyl-[acyl-carrier protein] + 2 NADPH → Acyl carrier protein + CO2 + Dodecanoyl-ACP (n-C12:0ACP) + H2O + 2 NADP+ in the cytosol. Fatty acid biosynthesis (n-C12:0), encoded by (G_ST2774271412 and ST2774271798) or (G_ST2774271642 and ST2774271798).
- Dodecanoyl-ACP (n-C12:0ACP) + 3 H+ + Malonyl-[acyl-carrier protein] + 2 NADPH → Acyl carrier protein + CO2 + H2O + Myristoyl-ACP (n-C14:0ACP) + 2 NADP+ in the cytosol. Fatty acid biosynthesis (n-C14:0), encoded by (G_ST2774271412 and ST2774271798) or (G_ST2774271642 and ST2774271798).
- 3 H+ + Malonyl-[acyl-carrier protein] + Myristoyl-ACP (n-C14:0ACP) + 2 NADPH → Acyl carrier protein + CO2 + H2O + 2 NADP+ + Palmitoyl-ACP (n-C16:0ACP) in the cytosol. Fatty acid biosynthesis (n-C16:0), encoded by (G_ST2774271412 and ST2774271798) or (G_ST2774271642 and ST2774271798).
- 3 H+ + Malonyl-[acyl-carrier protein] + 2 NADPH + Palmitoyl-ACP (n-C16:0ACP) → Acyl carrier protein + CO2 + H2O + 2 NADP+ + Octadecanoyl-ACP (n-C18:0ACP) in the cytosol. Fatty acid biosynthesis (n-C18:0), encoded by (G_ST2774271412 and ST2774271798) or (G_ST2774271642 and ST2774271798).
- 3 H+ + Malonyl-[acyl-carrier protein] + 2 NADPH + Octadecanoyl-ACP (n-C18:0ACP) → Acyl carrier protein + CO2 + H2O + 2 NADP+ + Eicosanoyl-ACP (n-C20:0) in the cytosol. Fatty acid biosynthesis (n-C20:0), encoded by (G_ST2774271412 and ST2774271798) or (G_ST2774271642 and ST2774271798).
- 2 H+ + Malonyl-[acyl-carrier protein] + NADPH + Palmitoyl-ACP (n-C16:0ACP) → Acyl carrier protein + CO2 + H2O + NADP+ + Cis-octadec-11-enoyl-[acyl-carrier protein] (n-C18:1) in the cytosol. Fatty acid biosynthesis (n-C18:1), encoded by (G_ST2774271412 and ST2774271798) or (G_ST2774271642 and ST2774271798).
- 2 H+ + Malonyl-[acyl-carrier protein] + NADPH + Palmitoyl-ACP (n-C16:0ACP) → (R)-3-Hydroxyoctadecanoyl-[acyl-carrier protein] + Acyl carrier protein + CO2 + NADP+ in the cytosol. KAS HP2, encoded by (G_ST2774271412 and ST2774271798) or (G_ST2774271642 and ST2774271798).
- 2 H+ + Malonyl-[acyl-carrier protein] + Myristoyl-ACP (n-C14:0ACP) + NADPH → Acyl carrier protein + CO2 + H2O + Cis-hexadec-9-enoyl-[acyl-carrier protein] (n-C16:1) + NADP+ in the cytosol. Fatty acid biosynthesis (n-C16:1), encoded by (G_ST2774271412 and ST2774271798) or (G_ST2774271642 and ST2774271798).
- 2 H+ + Malonyl-[acyl-carrier protein] + Myristoyl-ACP (n-C14:0ACP) + NADPH → R-3-hydroxypalmitoyl-[acyl-carrier protein] + Acyl carrier protein + CO2 + NADP+ in the cytosol. KAS HP, encoded by (G_ST2774271412 and ST2774271798) or (G_ST2774271642 and ST2774271798).
- Dodecanoyl-ACP (n-C12:0ACP) + 2 H+ + Malonyl-[acyl-carrier protein] + NADPH → Acyl carrier protein + CO2 + H2O + NADP+ + Cis-tetradec-7-enoyl-[acyl-carrier protein] (n-C14:1) in the cytosol. Fatty acid biosynthesis (n-C14:1), encoded by (G_ST2774271412 and ST2774271798) or (G_ST2774271642 and ST2774271798).
- 14 H+ + 5 Malonyl-CoA + 10 NADPH + Isobutyryl-CoA → 5 CO2 + 6 CoA + 4 H2O + 10 NADP+ + Fatty acid (Iso-C14:0) in the cytosol. B-ketoacyl synthetase (Iso-C14:0) (EC 2.3.1.41), encoded by G_ST2774272196 or (G_ST2774271121 and ST2774272196 and ST2774276511).
- 17 H+ + 6 Malonyl-CoA + 12 NADPH + Isovaleryl-CoA → 6 CO2 + 7 CoA + 5 H2O + 12 NADP+ + Fatty acid (Iso-C17:0) in the cytosol. B-ketoacyl synthetase (Iso-C17:0) (EC 2.3.1.41), encoded by G_ST2774272196 or (G_ST2774271121 and ST2774272196 and ST2774276511).
- 17 H+ + 6 Malonyl-CoA + 12 NADPH + 2-Methylbutanoyl-CoA → 6 CO2 + 7 CoA + 5 H2O + 12 NADP+ + Fatty acid (Anteiso-C17:0) in the cytosol. B-ketoacyl synthetase (Anteiso-C17:0) (EC 2.3.1.41), encoded by G_ST2774272196 or (G_ST2774271121 and ST2774272196 and ST2774276511).
- Acetyl-CoA + 23 H+ + 8 Malonyl-CoA + 16 NADPH → 8 CO2 + 9 CoA + 7 H2O + 16 NADP+ + Octadecanoate (n-C18:0) in the cytosol. B-ketoacyl synthetase (octadecanoate) (EC 2.3.1.41), encoded by G_ST2774272196 or (G_ST2774271121 and ST2774272196 and ST2774276511).
- Acetyl-CoA + 22 H+ + 8 Malonyl-CoA + 15 NADPH → 8 CO2 + 9 CoA + 7 H2O + 15 NADP+ + Octadecenoate (n-C18:1) in the cytosol. B-ketoacyl synthetase (n-C18:1), encoded by G_ST2774272196 or (G_ST2774271121 and ST2774272196 and ST2774276511).
- 14 H+ + 5 Malonyl-CoA + 10 NADPH + Isovaleryl-CoA → 5 CO2 + 6 CoA + 4 H2O + 10 NADP+ + Fatty acid (Iso-C15:0) in the cytosol. B-ketoacyl synthetase (Iso-C15:0) (EC 2.3.1.41), encoded by G_ST2774272196 or (G_ST2774271121 and ST2774272196 and ST2774276511).
- 14 H+ + 5 Malonyl-CoA + 10 NADPH + 2-Methylbutanoyl-CoA → 5 CO2 + 6 CoA + 4 H2O + 10 NADP+ + Fatty acid (Anteiso-C15:0) in the cytosol. B-ketoacyl synthetase (Anteiso-C15:0) (EC 2.3.1.41), encoded by G_ST2774272196 or (G_ST2774271121 and ST2774272196 and ST2774276511).
- 17 H+ + 6 Malonyl-CoA + 12 NADPH + Isobutyryl-CoA → 6 CO2 + 7 CoA + 5 H2O + 12 NADP+ + Fatty acid (iso-C16:0) in the cytosol. B-ketoacyl synthetase (Iso-C16:0) (EC 2.3.1.41), encoded by G_ST2774272196 or (G_ST2774271121 and ST2774272196 and ST2774276511).
- Acetyl-CoA + 19 H+ + 7 Malonyl-CoA + 13 NADPH → 7 CO2 + 8 CoA + 6 H2O + Hexadecenoate (n-C16:1) + 13 NADP+ in the cytosol. B-ketoacyl synthetase (n-C16:1), encoded by G_ST2774272196 or (G_ST2774271121 and ST2774272196 and ST2774276511).